One subsystem of SRR9275238.asm1 (Gibbons-Lab/2021_microbiome_course_data), a genome-scale metabolic model of an organism or community that the file does not name: 95 reactions and 10 genes.
The model file names no subsystems; reactions are grouped by the subsystem or pathway that their identifiers have in BiGG, VMH, KEGG or MetaCyc, so a group may be only a fragment of its pathway.

reaction | equation | compartment | EC | gene rule | PMID
2-acyl-glycerophospho-ethanolamine acyltransferase (n-C14:0) | 2-Acyl-sn-glycero-3-phosphoethanolamine (n-C14:0) + ATP + Tetradecanoate (n-C14:0) => AMP + Phosphatidylethanolamine (ditetradecanoyl, n-C14:0) + Diphosphate | cytosol | - | k141_45_1 | -
2-acyl-glycerophospho-ethanolamine acyltransferase (n-C16:0) | 2-Acyl-sn-glycero-3-phosphoethanolamine (n-C16:0) + ATP + Hexadecanoate (n-C16:0) => AMP + Phosphatidylethanolamine (dihexadecanoyl, n-C16:0) + Diphosphate | cytosol | 2.3.1.40 | k141_45_1 | -
2-acyl-glycerophospho-ethanolamine acyltransferase (n-C18:0) | 2-Acyl-sn-glycero-3-phosphoethanolamine (n-C18:0) + ATP + Octadecanoate (n-C18:0) => AMP + Phosphatidylethanolamine (dioctadecanoyl, n-C18:0) + Diphosphate | cytosol | 2.3.1.40 | k141_45_1 | -
2-acyl-glycerophospho-ethanolamine acyltransferase (n-C18:1) | 2-Acyl-sn-glycero-3-phosphoethanolamine (n-C18:1) + ATP + Octadecenoate (n-C18:1) => AMP + Phosphatidylethanolamine (dioctadec-11-enoyl, n-C18:1) + Diphosphate | cytosol | - | k141_45_1 | -
2-acyl-glycerophospho-glycerol acyltransferase (n-C14:0) | 2-Acyl-sn-glycero-3-phosphoglycerol (n-C14:0) + ATP + Tetradecanoate (n-C14:0) => AMP + Phosphatidylglycerol (ditetradecanoyl, n-C14:0) + Diphosphate | cytosol | - | k141_45_1 | -
2-acyl-glycerophospho-glycerol acyltransferase (n-C16:0) | 2-Acyl-sn-glycero-3-phosphoglycerol (n-C16:0) + ATP + Hexadecanoate (n-C16:0) => AMP + Phosphatidylglycerol (dihexadecanoyl, n-C16:0) + Diphosphate | cytosol | - | k141_45_1 | -
Cardiolipin synthase (n-C16:0) | 2 Phosphatidylglycerol (dihexadecanoyl, n-C16:0) <=> Cardiolipin (tetrahexadecanoyl, n-C16:0) + Glycerol | cytosol | - | - | -
CLS | CDP-1,2-dihexadecanoylglycerol + Phosphatidylglycerol (dihexadecanoyl, n-C16:0) <=> Cardiolipin (tetrahexadecanoyl, n-C16:0) + CMP + H+ | cytosol | - | - | -
2-acyl-glycerophospho-glycerol acyltransferase (n-C18:0) | 2-Acyl-sn-glycero-3-phosphoglycerol (n-C18:0) + ATP + Octadecanoate (n-C18:0) => AMP + Phosphatidylglycerol (dioctadecanoyl, n-C18:0) + Diphosphate | cytosol | - | k141_45_1 | -
2-acyl-glycerophospho-glycerol acyltransferase (n-C18:1) | 2-Acyl-sn-glycero-3-phosphoglycerol (n-C18:1) + ATP + Octadecenoate (n-C18:1) => AMP + Phosphatidylglycerol (dioctadec-11-enoyl, n-C18:1) + Diphosphate | cytosol | - | k141_45_1 | -
Acyl-(acyl carrier protein):phosphate acyltransferase (C12:0) | Dodecanoyl-ACP (n-C12:0ACP) + H+ + Phosphate => Acyl carrier protein + Dodecanoly-phosphate (n-C12:0) | cytosol | - | - | -
Acylphosphatase (C12:0) | Dodecanoly-phosphate (n-C12:0) + H2O => Dodecanoate (n-C12:0) + 2 H+ + Phosphate | cytosol | - | k141_36_36 | -
2-acyl-glycerophospho-ethanolamine acyltransferase (n-C12:0) | 2-Acyl-sn-glycero-3-phosphoethanolamine (n-C12:0) + ATP + Dodecanoate (n-C12:0) => AMP + Phosphatidylethanolamine (didodecanoyl, n-C12:0) + Diphosphate | cytosol | - | k141_45_1 | -
2-acyl-glycerophospho-glycerol acyltransferase (n-C12:0) | 2-Acyl-sn-glycero-3-phosphoglycerol (n-C12:0) + ATP + Dodecanoate (n-C12:0) => AMP + Phosphatidylglycerol (didodecanoyl, n-C12:0) + Diphosphate | cytosol | - | k141_45_1 | -
Acyl-(acyl carrier protein):phosphate acyltransferase (C14:1) | H+ + Phosphate + Cis-tetradec-7-enoyl-[acyl-carrier protein] (n-C14:1) => Acyl carrier protein + Tetradecanoyl-phosphate (n-C14:1) | cytosol | - | - | -
Acylphosphatase (C14:1) | H2O + Tetradecanoyl-phosphate (n-C14:1) => 2 H+ + Phosphate + Tetradecenoate (n-C14:1) | cytosol | - | k141_36_36 | -
2-acyl-glycerophospho-ethanolamine acyltransferase (n-C14:1) | 2-Acyl-sn-glycero-3-phosphoethanolamine (n-C14:1) + ATP + Tetradecenoate (n-C14:1) => AMP + Phosphatidylethanolamine (ditetradec-7-enoyl, n-C14:1) + Diphosphate | cytosol | - | k141_45_1 | -
2-acyl-glycerophospho-glycerol acyltransferase (n-C14:1) | 2-Acyl-sn-glycero-3-phosphoglycerol (n-C14:1) + ATP + Tetradecenoate (n-C14:1) => AMP + Phosphatidylglycerol (ditetradec-7-enoyl, n-C14:1) + Diphosphate | cytosol | - | k141_45_1 | -
Acyl-(acyl carrier protein):phosphate acyltransferase (C16:1) | H+ + Cis-hexadec-9-enoyl-[acyl-carrier protein] (n-C16:1) + Phosphate => Acyl carrier protein + Hexadecanoyl-phosphate (n-C16:1) | cytosol | - | - | -
Acylphosphatase (C16:1) | H2O + Hexadecanoyl-phosphate (n-C16:1) => 2 H+ + Hexadecenoate (n-C16:1) + Phosphate | cytosol | - | k141_36_36 | -
2-acyl-glycerophospho-ethanolamine acyltransferase (n-C16:1) | 2-Acyl-sn-glycero-3-phosphoethanolamine (n-C16:1) + ATP + Hexadecenoate (n-C16:1) => AMP + Phosphatidylethanolamine (dihexadec-9enoyl, n-C16:1) + Diphosphate | cytosol | - | k141_45_1 | -
2-acyl-glycerophospho-glycerol acyltransferase (n-C16:1) | 2-Acyl-sn-glycero-3-phosphoglycerol (n-C16:1) + ATP + Hexadecenoate (n-C16:1) => AMP + Phosphatidylglycerol (dihexadec-9-enoyl, n-C16:1) + Diphosphate | cytosol | - | k141_45_1 | -
Aldose reductase (acetol) | Acetol cytosol + H+ + NADH => (R)-Propane-1,2-diol + NAD+ | cytosol | - | k141_43_15 | -
Diacylglycerol kinase (n-C14:0) | 1,2-Diacyl-sn-glycerol (ditetradecanoyl, n-C14:0) + ATP => ADP + H+ + 1,2-ditetradecanoyl-sn-glycerol 3-phosphate | cytosol | - | - | -
CDP-diacylglycerol synthetase (n-C14:0) | CTP + H+ + 1,2-ditetradecanoyl-sn-glycerol 3-phosphate => CDP-1,2-ditetradecanoylglycerol + Diphosphate | cytosol | 2.7.7.41 | k141_32_14 | -
Phosphatidylglycerol synthase (n-C14:0) | CDP-1,2-ditetradecanoylglycerol + Glycerol 3-phosphate => CMP + H+ + Phosphatidylglycerophosphate (ditetradecanoyl, n-C14:0) | cytosol | - | k141_14_17 or k141_26_17 | -
Diacylglycerol kinase (n-C14:1) | 1,2-Diacyl-sn-glycerol (ditetradec-7-enoyl, n-C14:1) + ATP => ADP + H+ + 1,2-ditetradec-7-enoyl-sn-glycerol 3-phosphate | cytosol | - | - | -
CDP-diacylglycerol synthetase (n-C14:1) | CTP + H+ + 1,2-ditetradec-7-enoyl-sn-glycerol 3-phosphate => CDP-1,2-ditetradec-7-enoylglycerol + Diphosphate | cytosol | 2.7.7.41 | k141_32_14 | -
Phosphatidylglycerol synthase (n-C14:1) | CDP-1,2-ditetradec-7-enoylglycerol + Glycerol 3-phosphate => CMP + H+ + Phosphatidylglycerophosphate (ditetradec-7-enoyl, n-C14:1) | cytosol | - | k141_14_17 or k141_26_17 | -
Diacylglycerol kinase (n-C16:0) | 1,2-Diacyl-sn-glycerol (dihexadecanoyl, n-C16:0) + ATP => ADP + H+ + 1,2-dihexadecanoyl-sn-glycerol 3-phosphate | cytosol | 2.7.1.107 | k141_50_28 | -
CDP-diacylglycerol synthetase (n-C16:0) | CTP + H+ + 1,2-dihexadecanoyl-sn-glycerol 3-phosphate => CDP-1,2-dihexadecanoylglycerol + Diphosphate | cytosol | 2.7.7.41 | k141_32_14 | -
CDPPT160 | CDP-1,2-dihexadecanoylglycerol + Myo-Inositol => CMP + H+ + Phosphatidyl 1D myo inositol | cytosol | - | - | -
Phosphatidylglycerol synthase (n-C16:0) | CDP-1,2-dihexadecanoylglycerol + Glycerol 3-phosphate => CMP + H+ + Phosphatidylglycerophosphate (dihexadecanoyl, n-C16:0) | cytosol | 2.7.8.5 | k141_14_17 or k141_26_17 | -
Diacylglycerol kinase (n-C16:1) | 1,2-Diacyl-sn-glycerol (dihexadec-9-enoyl, n-C16:1) + ATP => ADP + H+ + 1,2-dihexadec-9-enoyl-sn-glycerol 3-phosphate | cytosol | - | - | -
CDP-diacylglycerol synthetase (n-C16:1) | CTP + H+ + 1,2-dihexadec-9-enoyl-sn-glycerol 3-phosphate => CDP-1,2-dihexadec-9-enoylglycerol + Diphosphate | cytosol | 2.7.7.41 | k141_32_14 | -
Phosphatidylglycerol synthase (n-C16:1) | CDP-1,2-dihexadec-9-enoylglycerol + Glycerol 3-phosphate => CMP + H+ + Phosphatidylglycerophosphate (dihexadec-9-enoyl, n-C16:1) | cytosol | 2.7.8.5 | k141_14_17 or k141_26_17 | -
Diacylglycerol kinase (n-C18:0) | 1,2-Diacyl-sn-glycerol (dioctadecanoyl, n-C18:0) + ATP => ADP + H+ + 1,2-dioctadecanoyl-sn-glycerol 3-phosphate | cytosol | - | - | -
CDP-diacylglycerol synthetase (n-C18:0) | CTP + H+ + 1,2-dioctadecanoyl-sn-glycerol 3-phosphate => CDP-1,2-dioctadecanoylglycerol + Diphosphate | cytosol | 2.7.7.41 | k141_32_14 | -
Phosphatidylglycerol synthase (n-C18:0) | CDP-1,2-dioctadecanoylglycerol + Glycerol 3-phosphate => CMP + H+ + Phosphatidylglycerophosphate (dioctadecanoyl, n-C18:0) | cytosol | 2.7.8.5 | k141_14_17 or k141_26_17 | -
Diacylglycerol kinase (n-C18:1) | 1,2-Diacyl-sn-glycerol (dioctadec-11-enoyl, n-C18:1) + ATP => ADP + H+ + 1,2-dioctadec-11-enoyl-sn-glycerol 3-phosphate | cytosol | - | - | -
CDP-diacylglycerol synthetase (n-C18:1) | CTP + H+ + 1,2-dioctadec-11-enoyl-sn-glycerol 3-phosphate => CDP-1,2-dioctadec-11-enoylglycerol + Diphosphate | cytosol | 2.7.7.41 | k141_32_14 | -
Phosphatidylglycerol synthase (n-C18:1) | CDP-1,2-dioctadec-11-enoylglycerol + Glycerol 3-phosphate => CMP + H+ + Phosphatidylglycerophosphate (dioctadec-11-enoyl, n-C18:1) | cytosol | 2.7.8.5 | k141_14_17 or k141_26_17 | -
Glycerol 3 phosphate dehydrogenase  NAD | Dihydroxyacetone phosphate + H+ + NADH <=> Glycerol 3-phosphate + NAD+ | cytosol | 1.1.1.8, 1.1.1.94 | k141_0_128 | -
Glycerol-3-phosphate acyltransferase (C12:0) | Dodecanoyl-ACP (n-C12:0ACP) + Glycerol 3-phosphate => 1-dodecanoyl-sn-glycerol 3-phosphate + Acyl carrier protein | cytosol | 2.3.1.15 | - | -
1-tetradecanoyl-sn-glycerol 3-phosphate O-acyltransferase (n-C12:0) | 1-dodecanoyl-sn-glycerol 3-phosphate + Dodecanoyl-ACP (n-C12:0ACP) => Acyl carrier protein + 1,2-didodecanoyl-sn-glycerol 3-phosphate | cytosol | 2.3.1.51 | k141_14_3 | -
CDP-diacylglycerol synthetase (n-C12:0) | CTP + H+ + 1,2-didodecanoyl-sn-glycerol 3-phosphate => CDP-1,2-didodecanoylglycerol + Diphosphate | cytosol | 2.7.7.41 | k141_32_14 | -
Phosphatidylglycerol synthase (n-C12:0) | CDP-1,2-didodecanoylglycerol + Glycerol 3-phosphate => CMP + H+ + Phosphatidylglycerophosphate (didodecanoyl, n-C12:0) | cytosol | 2.7.8.5 | k141_14_17 or k141_26_17 | -
Glycerol-3-phosphate acyltransferase (C14:1) | Glycerol 3-phosphate + Cis-tetradec-7-enoyl-[acyl-carrier protein] (n-C14:1) => 1-tetradec-7-enoyl-sn-glycerol 3-phosphate + Acyl carrier protein | cytosol | 2.3.1.15 | - | -
1-tetradec-7-enoyl-sn-glycerol 3-phosphate O-acyltransferase (n-C14:1) | 1-tetradec-7-enoyl-sn-glycerol 3-phosphate + Cis-tetradec-7-enoyl-[acyl-carrier protein] (n-C14:1) => Acyl carrier protein + 1,2-ditetradec-7-enoyl-sn-glycerol 3-phosphate | cytosol | 2.3.1.51 | k141_14_3 | -
Glycerol-3-phosphate acyltransferase (C16:1) | Glycerol 3-phosphate + Cis-hexadec-9-enoyl-[acyl-carrier protein] (n-C16:1) => 1-hexadec-9-enoyl-sn-glycerol 3-phosphate + Acyl carrier protein | cytosol | 2.3.1.15 | - | -
1-hexadec-7-enoyl-sn-glycerol 3-phosphate O-acyltransferase (n-C16:1) | 1-hexadec-9-enoyl-sn-glycerol 3-phosphate + Cis-hexadec-9-enoyl-[acyl-carrier protein] (n-C16:1) => Acyl carrier protein + 1,2-dihexadec-9-enoyl-sn-glycerol 3-phosphate | cytosol | 2.3.1.51 | k141_14_3 | -
Glycerophosphodiester phosphodiesterase (Glycerophosphocholine) | Sn-Glycero-3-phosphocholine + H2O => Choline + Glycerol 3-phosphate + H+ | cytosol | 3.1.4.2, 3.1.4.46 | k141_6_16 | -
Glycerophosphodiester phosphodiesterase (Glycerophosphoethanolamine) | Sn-Glycero-3-phosphoethanolamine + H2O => Ethanolamine + Glycerol 3-phosphate + H+ | cytosol | 3.1.4.2, 3.1.4.46 | k141_6_16 | -
Glycerophosphodiester phosphodiesterase (Glycerophosphoserine) | Glycerophosphoserine + H2O => Glycerol 3-phosphate + H+ + L-Serine | cytosol | 3.1.4.46 | k141_6_16 | -
Glycerophosphodiester phosphodiesterase (Glycerophosphoinositol) | Sn-Glycero-3-phospho-1-inositol + H2O => Glycerol 3-phosphate + H+ + Myo-Inositol | cytosol | 3.1.4.44 | k141_6_16 | -
Lysophospholipase L2 (2-acylglycerophosphoglycerol, n-C14:1) | 2-Acyl-sn-glycero-3-phosphoglycerol (n-C14:1) + H2O => Glycerophosphoglycerol + H+ + Tetradecenoate (n-C14:1) | cytosol | - | - | -
Glycerophosphodiester phosphodiesterase (Glycerophosphoglycerol) | Glycerophosphoglycerol + H2O => Glycerol 3-phosphate + Glycerol + H+ | cytosol | 3.1.4.46 | k141_6_16 | -
Lysophospholipase L2 (2-acylglycerophosphoglycerol, n-C16:1) | 2-Acyl-sn-glycero-3-phosphoglycerol (n-C16:1) + H2O => Glycerophosphoglycerol + H+ + Hexadecenoate (n-C16:1) | cytosol | - | - | -
Phosphatidate phosphatase (periplasmic, n-C14:1) | H2O + 1,2-ditetradec-7-enoyl-sn-glycerol 3-phosphate => 1,2-Diacyl-sn-glycerol (ditetradec-7-enoyl, n-C14:1) + Phosphate | periplasm | - | - | -
Phosphatidate phosphatase (periplasmic, n-C16:0) | H2O + 1,2-dihexadecanoyl-sn-glycerol 3-phosphate => 1,2-Diacyl-sn-glycerol (dihexadecanoyl, n-C16:0) + Phosphate | periplasm | 3.1.3.4 | - | -
Phosphatidate phosphatase (periplasmic, n-C16:1) | H2O + 1,2-dihexadec-9-enoyl-sn-glycerol 3-phosphate => 1,2-Diacyl-sn-glycerol (dihexadec-9-enoyl, n-C16:1) + Phosphate | periplasm | - | - | -
Phosphatidylglycerol phosphate phosphatase (periplasm, n-C14:0) | H2O + Phosphatidylglycerophosphate (didodecanoyl, n-C12:0) => Phosphatidylglycerol (didodecanoyl, n-C12:0) + Phosphate | periplasm | 3.1.3.27 | - | -
Phospholipase A1 (phosphatidylglycerol, n-C12:0) (periplasm) | H2O + Phosphatidylglycerol (didodecanoyl, n-C12:0) => 2-Acyl-sn-glycero-3-phosphoglycerol (n-C12:0) + Dodecanoate (n-C12:0) + H+ | periplasm | - | - | -
Phospholipase A2 (phosphatidylglycerol, n-C12:0) (periplasm) | H2O + Phosphatidylglycerol (didodecanoyl, n-C12:0) => 1-Acyl-sn-glycero-3-phosphoglycerol (n-C12:0) + Dodecanoate (n-C12:0) + H+ | periplasm | - | - | -
Lysophospholipase L1 (2-acylglycerophosphoglycerol, n-C12:0) (periplasm) | 1-Acyl-sn-glycero-3-phosphoglycerol (n-C12:0) + H2O => Dodecanoate (n-C12:0) + Glycerophosphoglycerol + H+ | periplasm | - | - | -
Phosphatidylglycerol phosphate phosphatase (periplasm, n-C14:0) | H2O + Phosphatidylglycerophosphate (ditetradecanoyl, n-C14:0) => Phosphatidylglycerol (ditetradecanoyl, n-C14:0) + Phosphate | periplasm | - | - | -
Cardiolipin synthase (periplasmic, n-C14:0) | 2 Phosphatidylglycerol (ditetradecanoyl, n-C14:0) <=> Cardiolipin (tetratetradecanoyl, n-C14:0) + Glycerol | periplasm | - | - | -
Cardiolipin hydrolase (periplasm, n-C14:0) | Cardiolipin (tetratetradecanoyl, n-C14:0) + H2O => H+ + 1,2-ditetradecanoyl-sn-glycerol 3-phosphate + Phosphatidylglycerol (ditetradecanoyl, n-C14:0) | periplasm | - | - | -
Phosphatidate phosphatase (periplasmic, n-C14:0) | H2O + 1,2-ditetradecanoyl-sn-glycerol 3-phosphate => 1,2-Diacyl-sn-glycerol (ditetradecanoyl, n-C14:0) + Phosphate | periplasm | - | - | -
Phospholipase A1 (phosphatidylglycerol, n-C14:0) (periplasm) | H2O + Phosphatidylglycerol (ditetradecanoyl, n-C14:0) => 2-Acyl-sn-glycero-3-phosphoglycerol (n-C14:0) + H+ + Tetradecanoate (n-C14:0) | periplasm | - | - | -
Cardiolipin synthase (periplasmic, n-C18:0) | 2 Phosphatidylglycerol (dioctadecanoyl, n-C18:0) <=> Cardiolipin (tetraoctadecanoyl, n-C18:0) + Glycerol | periplasm | - | - | -
Cardiolipin hydrolase (periplasm, n-C18:0) | Cardiolipin (tetraoctadecanoyl, n-C18:0) + H2O => H+ + 1,2-dioctadecanoyl-sn-glycerol 3-phosphate + Phosphatidylglycerol (dioctadecanoyl, n-C18:0) | periplasm | - | - | -
Phosphatidate phosphatase (periplasmic, n-C18:0) | H2O + 1,2-dioctadecanoyl-sn-glycerol 3-phosphate => 1,2-Diacyl-sn-glycerol (dioctadecanoyl, n-C18:0) + Phosphate | periplasm | - | - | -
Phospholipase A1 (phosphatidylglycerol, n-C18:0) (periplasm) | H2O + Phosphatidylglycerol (dioctadecanoyl, n-C18:0) => 2-Acyl-sn-glycero-3-phosphoglycerol (n-C18:0) + H+ + Octadecanoate (n-C18:0) | periplasm | - | - | -
Cardiolipin synthase (periplasmic, n-C18:1) | 2 Phosphatidylglycerol (dioctadec-11-enoyl, n-C18:1) <=> Cardiolipin (tetraoctadec-11-enoyl, n-C18:1) + Glycerol | periplasm | - | - | -
Cardiolipin hydrolase (periplasm, n-C18:1) | Cardiolipin (tetraoctadec-11-enoyl, n-C18:1) + H2O => H+ + 1,2-dioctadec-11-enoyl-sn-glycerol 3-phosphate + Phosphatidylglycerol (dioctadec-11-enoyl, n-C18:1) | periplasm | - | - | -
Phosphatidate phosphatase (periplasmic, n-C18:1) | H2O + 1,2-dioctadec-11-enoyl-sn-glycerol 3-phosphate => 1,2-Diacyl-sn-glycerol (dioctadec-11-enoyl, n-C18:1) + Phosphate | periplasm | - | - | -
Phospholipase A1 (phosphatidylglycerol, n-C18:1) (periplasm) | H2O + Phosphatidylglycerol (dioctadec-11-enoyl, n-C18:1) => 2-Acyl-sn-glycero-3-phosphoglycerol (n-C18:1) + H+ + Octadecenoate (n-C18:1) | periplasm | - | - | -
Phosphatidylglycerol phosphate phosphatase (periplasm, n-C14:1) | H2O + Phosphatidylglycerophosphate (ditetradec-7-enoyl, n-C14:1) => Phosphatidylglycerol (ditetradec-7-enoyl, n-C14:1) + Phosphate | periplasm | - | - | -
Phospholipase A1 (phosphatidylglycerol, n-C14:1) (periplasm) | H2O + Phosphatidylglycerol (ditetradec-7-enoyl, n-C14:1) => 2-Acyl-sn-glycero-3-phosphoglycerol (n-C14:1) + H+ + Tetradecenoate (n-C14:1) | periplasm | - | - | -
Phosphatidylglycerol phosphate phosphatase (periplasm, n-C16:0) | H2O + Phosphatidylglycerophosphate (dihexadecanoyl, n-C16:0) => Phosphatidylglycerol (dihexadecanoyl, n-C16:0) + Phosphate | periplasm | 3.1.3.27 | - | -
Phospholipase A1 (phosphatidylglycerol, n-C16:0) (periplasm) | H2O + Phosphatidylglycerol (dihexadecanoyl, n-C16:0) => 2-Acyl-sn-glycero-3-phosphoglycerol (n-C16:0) + H+ + Hexadecanoate (n-C16:0) | periplasm | - | - | -
Phosphatidylglycerol phosphate phosphatase (periplasm, n-C16:1) | H2O + Phosphatidylglycerophosphate (dihexadec-9-enoyl, n-C16:1) => Phosphatidylglycerol (dihexadec-9-enoyl, n-C16:1) + Phosphate | periplasm | 3.1.3.27 | - | -
Phospholipase A1 (phosphatidylglycerol, n-C16:1) (periplasm) | H2O + Phosphatidylglycerol (dihexadec-9-enoyl, n-C16:1) => 2-Acyl-sn-glycero-3-phosphoglycerol (n-C16:1) + H+ + Hexadecenoate (n-C16:1) | periplasm | - | - | -
Phosphatidylglycerol phosphate phosphatase (periplasm, n-C18:0) | H2O + Phosphatidylglycerophosphate (dioctadecanoyl, n-C18:0) => Phosphatidylglycerol (dioctadecanoyl, n-C18:0) + Phosphate | periplasm | 3.1.3.27 | - | -
Phosphatidylglycerol phosphate phosphatase (periplasm, n-C18:1) | H2O + Phosphatidylglycerophosphate (dioctadec-11-enoyl, n-C18:1) => Phosphatidylglycerol (dioctadec-11-enoyl, n-C18:1) + Phosphate | periplasm | 3.1.3.27 | - | -
Phospholipase A1 (phosphatidylethanolamine, n-C12:0) (periplasm) | H2O + Phosphatidylethanolamine (didodecanoyl, n-C12:0) => 2-Acyl-sn-glycero-3-phosphoethanolamine (n-C12:0) + Dodecanoate (n-C12:0) + H+ | periplasm | - | - | -
Phospholipase A1 (phosphatidylethanolamine, n-C14:0) (periplasm) | H2O + Phosphatidylethanolamine (ditetradecanoyl, n-C14:0) => 2-Acyl-sn-glycero-3-phosphoethanolamine (n-C14:0) + H+ + Tetradecanoate (n-C14:0) | periplasm | - | - | -
Phospholipase A1 (phosphatidylethanolamine, n-C14:1) (periplasm) | H2O + Phosphatidylethanolamine (ditetradec-7-enoyl, n-C14:1) => 2-Acyl-sn-glycero-3-phosphoethanolamine (n-C14:1) + H+ + Tetradecenoate (n-C14:1) | periplasm | - | - | -
Phospholipase A1 (phosphatidylethanolamine, n-C16:0) (periplasm) | H2O + Phosphatidylethanolamine (dihexadecanoyl, n-C16:0) => 2-Acyl-sn-glycero-3-phosphoethanolamine (n-C16:0) + H+ + Hexadecanoate (n-C16:0) | periplasm | 3.1.1.32 | - | -
Phospholipase A1 (phosphatidylethanolamine, n-C16:1) (periplasm) | H2O + Phosphatidylethanolamine (dihexadec-9enoyl, n-C16:1) => 2-Acyl-sn-glycero-3-phosphoethanolamine (n-C16:1) + H+ + Hexadecenoate (n-C16:1) | periplasm | - | - | -
Phospholipase A1 (phosphatidylethanolamine, n-C18:0) (periplasm) | H2O + Phosphatidylethanolamine (dioctadecanoyl, n-C18:0) => 2-Acyl-sn-glycero-3-phosphoethanolamine (n-C18:0) + H+ + Octadecanoate (n-C18:0) | periplasm | 3.1.1.32 | - | -
Phospholipase A1 (phosphatidylethanolamine, n-C18:1) (periplasm) | H2O + Phosphatidylethanolamine (dioctadec-11-enoyl, n-C18:1) => 2-Acyl-sn-glycero-3-phosphoethanolamine (n-C18:1) + H+ + Octadecenoate (n-C18:1) | periplasm | - | - | -
Phospholipase A2 (phosphatidate, n-C12:0) (periplasm) | H2O + 1,2-didodecanoyl-sn-glycerol 3-phosphate => 1-dodecanoyl-sn-glycerol 3-phosphate + Dodecanoate (n-C12:0) + H+ | periplasm | 3.1.1.4 | - | -
Lysophospholipase L1 (2-acylglycerophosphotidate, n-C12:0) (periplasm) | 1-dodecanoyl-sn-glycerol 3-phosphate + H2O => Dodecanoate (n-C12:0) + Glycerol 3-phosphate + H+ | periplasm | 3.1.1.5 | - | -

Genes: k141_45_1, k141_14_3, k141_43_15, k141_36_36, k141_50_28, k141_32_14, k141_0_128, k141_6_16, k141_14_17, k141_26_17

Subsystem: Glycerophospholipid metabolism